SRR9219827.asm1 (Gibbons-Lab/2021_microbiome_course_data): Glycolysis / Gluconeogenesis
Organism: an organism or community that the file does not name
26 reactions and 27 genes.
The model file names no subsystems; reactions are grouped by the subsystem or pathway that their identifiers have in BiGG, VMH, KEGG or MetaCyc, so a group may be only a fragment of its pathway.

1. Alcohol dehydrogenase (ethanol, NADP) (ALCD2y), EC 1.1.1.1, 1.1.1.184, 1.1.1.2, 1.1.1.21, 1.1.1.71
   Ethanol + NADP+ <-> Acetaldehyde + H+ + NADPH  (cytosol)
   Genes: k141_27_5 or k141_29_383 or k141_29_59

2. Enolase (ENO), EC 4.2.1.11
   D-Glycerate 2-phosphate <-> H2O + Phosphoenolpyruvate  (cytosol)
   Genes: k141_29_205

3. Pyruvate kinase (PYK), EC 2.7.1.40
   ADP + H+ + Phosphoenolpyruvate -> ATP + Pyruvate  (cytosol)
   Genes: k141_29_239

4. L-lactate dehydrogenase (LDH_L), EC 1.1.1.27
   L-Lactate + NAD+ <-> H+ + NADH + Pyruvate  (cytosol)
   Genes: k141_23_146 or k141_25_64

5. Pyruvate dehydrogenase (PDH), EC 1.2.1.51, 1.2.4.1, 1.8.1.4, 2.3.1.12
   CoA + NAD+ + Pyruvate -> Acetyl-CoA + CO2 + NADH  (cytosol)
   Genes: k141_14_149

6. Phosphoenolpyruvate synthase (PPS), EC 2.7.9.2
   ATP + H2O + Pyruvate -> AMP + 2 H+ + Phosphoenolpyruvate + Phosphate  (cytosol)
   Genes: k141_33_103

7. Fructose-bisphosphate aldolase (FBA), EC 4.1.2.13
   D-Fructose 1,6-bisphosphate <-> Dihydroxyacetone phosphate + Glyceraldehyde 3-phosphate  (cytosol)
   Genes: k141_25_24

8. Triose-phosphate isomerase (TPI), EC 5.3.1.1
   Dihydroxyacetone phosphate <-> Glyceraldehyde 3-phosphate  (cytosol)
   Genes: k141_14_23 or k141_14_24

9. Fructose 6-phosphate aldolase (F6PA), EC 4.1.2
   D-Fructose 6-phosphate <-> Dihydroxyacetone + Glyceraldehyde 3-phosphate  (cytosol)

10. Glyceraldehyde-3-phosphate dehydrogenase (GAPD), EC 1.2.1.12, 1.2.1.59
   Glyceraldehyde 3-phosphate + NAD+ + Phosphate <-> 3-Phospho-D-glyceroyl phosphate + H+ + NADH  (cytosol)
   Genes: k141_23_109

11. Glyceraldehyde-3-phosphate dehydrogenase (NAD(P)+) (phosphorylating) (GAPDi_nadp), EC 1.2.1.13, 1.2.1.59
   3-Phospho-D-glyceroyl phosphate + H+ + NADPH -> Glyceraldehyde 3-phosphate + NADP+ + Phosphate  (cytosol)
   Genes: k141_23_109

12. Phosphoglycerate kinase (PGK), EC 2.7.2.3
   3-Phospho-D-glycerate + ATP <-> 3-Phospho-D-glyceroyl phosphate + ADP  (cytosol)
   Genes: k141_14_23

13. Fructose-bisphosphatase (FBP), EC 3.1.3.11
   D-Fructose 1,6-bisphosphate + H2O -> D-Fructose 6-phosphate + Phosphate  (cytosol)
   Genes: k141_23_21

14. Glucose 6 phosphate isomerase (G6PI3), EC 5.3.1.9
   Beta D glucose 6 phosphate <-> D-Fructose 6-phosphate  (cytosol)
   Genes: k141_33_169

15. Glucose-6-phosphate isomerase (PGI), EC 5.3.1.9
   D-Glucose 6-phosphate <-> D-Fructose 6-phosphate  (cytosol)
   Genes: k141_33_169

16. Glucose-6-phosphateisomerase,glycosome (PGI1c)
   Alpha-D-glucose 6 phosphate <-> D-Fructose 6-phosphate  (cytosol)
   Genes: k141_33_169

17. Glucose-1-phosphatase (G1PP), EC 3.1.3.10
   D-Glucose 1-phosphate + H2O -> D-Glucose + Phosphate  (cytosol)
   Genes: k141_14_114 or k141_23_21 or k141_29_348

18. Hexokinase (D-glucose:ATP) (HEX1), EC 2.7.1.1, 2.7.1.2
   ATP + D-Glucose -> ADP + D-Glucose 6-phosphate + H+  (cytosol)
   Genes: k141_14_162 or k141_20_30 or k141_20_34 or k141_23_124

19. Glucose-6-phosphate phosphatase (G6PP), EC 3.1.3.58, 3.1.3.9
   D-Glucose 6-phosphate + H2O -> D-Glucose + Phosphate  (cytosol)
   Genes: k141_14_114 or k141_14_162

20. Glucose-1-phosphatase (G1PPpp), EC 3.1.3.10
   D-Glucose 1-phosphate + H2O -> D-Glucose + Phosphate  (periplasm)
   Genes: k141_22_17

21. Glycine-cleavage complex (GCCc), EC 1.8.1.4
   Dihydrolipolprotein H2S2X + NAD+ -> H+ + Lipoylprotein S2X + NADH  (cytosol)
   Genes: k141_14_149 or k141_19_45

22. Glucose-1-phosphate adenylyltransferase (GLGC), EC 2.7.7.27
   ATP + D-Glucose 1-phosphate + H+ -> ADPglucose + Diphosphate  (cytosol)
   Genes: k141_29_283

23. Glucokinase/hexokinase (glc-A) (GLUKA_1)
   ATP + Alpha D-glucose -> ADP + Alpha-D-glucose 6 phosphate + H+  (cytosol)
   Genes: k141_20_34

24. Phosphoglycerate mutase (PGM), EC 5.4.2.1, 5.4.2.11, 5.4.2.12
   D-Glycerate 2-phosphate <-> 3-Phospho-D-glycerate  (cytosol)
   Genes: k141_33_324

25. 1,4-alpha-glucan branching enzyme (glycogen -> bglycogen) (GLBRAN2), EC 2.4.1.18
   Glycogen C6H10O5 -> Branching glycogen  (cytosol)
   Genes: k141_29_228

26. Glycogen debranching enzyme (bglycogen -> glycogen) (GLDBRAN2), EC 2.4.1.18
   Branching glycogen -> Glycogen C6H10O5  (cytosol)
   Genes: k141_29_246

Genes: k141_27_5, k141_29_383, k141_29_59, k141_29_205, k141_25_24, k141_23_21, k141_14_114, k141_29_348, k141_22_17, k141_33_169, k141_14_162, k141_23_109, k141_14_149, k141_19_45, k141_29_228, k141_29_246, k141_29_283, k141_20_34, k141_20_30, k141_23_124, k141_23_146, k141_25_64, k141_14_23, k141_33_324, k141_33_103, k141_29_239, k141_14_24